Nucleotide metabolism - Astyanax mexicanus (Mexican tetra)
KEGG pathway amex01232
Organism: Astyanax mexicanus (Mexican tetra) (Eukaryotes > Animals > Fishes > Characiformes)
Genes are placed on KEGG's reference pathway by orthology. The organism may not use every step.
Class: Pathway map

## Deoxyribonucleotide biosynthesis, ADP/GDP/CDP/UDP => dATP/dGTP/dCTP/dUTP (module M00053, complete in this genome)
1) ADP => dADP. dADP + Thioredoxin disulfide + H2O <=> Thioredoxin + ADP (R02017, EC 1.17.4.1). Catalysed by ribonucleoside-diphosphate reductase subunit M1: rrm1 (103038586); ribonucleoside-diphosphate reductase subunit M2: 103024314, rrm2b (103028967).
2) dADP <=> dATP. ATP + dADP <=> ADP + dATP (R01137, EC 2.7.4.6). Catalysed by nucleoside-diphosphate kinase: nme4 (103024804), nme6 (103028071), 103034272, 103034806, nme7 (103037659), nme2a (103046328), nme3 (111193103); adenylate/nucleoside-diphosphate kinase: ak9 (103033494).
3) New starting compound: GDP => dGDP. dGDP + Thioredoxin disulfide + H2O <=> GDP + Thioredoxin (R02019, EC 1.17.4.1). Catalysed by ribonucleoside-diphosphate reductase subunit M1: rrm1; ribonucleoside-diphosphate reductase subunit M2: 103024314, rrm2b.
4) dGDP <=> dGTP. ATP + dGDP <=> ADP + dGTP (R01857, EC 2.7.4.6). Catalysed by nucleoside-diphosphate kinase: nme4, nme6, 103034272, 103034806, nme7, nme2a, nme3; adenylate/nucleoside-diphosphate kinase: ak9.
5) New starting compound: CDP => dCDP. dCDP + Thioredoxin disulfide + H2O <=> Thioredoxin + CDP (R02024, EC 1.17.4.1). Catalysed by ribonucleoside-diphosphate reductase subunit M1: rrm1; ribonucleoside-diphosphate reductase subunit M2: 103024314, rrm2b.
6) dCDP <=> dCTP. ATP + dCDP <=> ADP + dCTP (R02326, EC 2.7.4.6). Catalysed by nucleoside-diphosphate kinase: nme4, nme6, 103034272, 103034806, nme7, nme2a, nme3; adenylate/nucleoside-diphosphate kinase: ak9.
7) New starting compound: UDP <=> dUDP. dUDP + Thioredoxin disulfide + H2O <=> Thioredoxin + UDP (R02018, EC 1.17.4.1). Catalysed by ribonucleoside-diphosphate reductase subunit M1: rrm1; ribonucleoside-diphosphate reductase subunit M2: 103024314, rrm2b.
8) dUDP <=> dUTP. ATP + dUDP <=> ADP + dUTP (R02331, EC 2.7.4.6). Catalysed by nucleoside-diphosphate kinase: nme4, nme6, 103034272, 103034806, nme7, nme2a, nme3; adenylate/nucleoside-diphosphate kinase: ak9.

## Adenine ribonucleotide degradation, AMP => Urate (module M00958, complete in this genome)
1) AMP => IMP. AMP + H2O <=> IMP + Ammonia (R00181, EC 3.5.4.6). Catalysed by AMP deaminase: ampd3b (103023811), ampd1 (103038362), ampd2a (103038379), ampd2b (103041120), ampd3a (103043749).
2) IMP => Inosine. IMP + H2O <=> Inosine + Orthophosphate (R01126, EC 3.1.3.5). Catalysed by 5'-nucleotidase: nt5c2b (103025310), nt5c1aa (103026526), nt5c1bb (103027514), 103031328, nt5c1ab (103034157), nt5c2a (103037283), 103039697, nt5c2l1 (103041485); 5'-nucleotidase: nt5e (103031009).
3) From the substrate of step 1: AMP => Adenosine. AMP + H2O <=> Adenosine + Orthophosphate (R00183, EC 3.1.3.5). Catalysed by 5'-nucleotidase: nt5c2b, nt5c1aa, nt5c1bb, 103031328, nt5c1ab, nt5c2a, 103039697, nt5c2l1; 5'-nucleotidase: nt5e.
4) Adenosine => Inosine. Adenosine + H2O <=> Inosine + Ammonia (R01560, EC 3.5.4.4). Catalysed by adenosine deaminase: ada (103045910); purine-nucleoside/S-methyl-5'-thioadenosine phosphorylase / adenosine deaminase: lacc1 (103025265); adenosine deaminase CECR1: ada2b (103026558), ada2a (103027701).
5) Inosine <=> Hypoxanthine. Inosine + Orthophosphate <=> Hypoxanthine + alpha-D-Ribose 1-phosphate (R01863, EC 2.4.2.1). Catalysed by purine-nucleoside phosphorylase: pnp4b (103033626), pnp6 (103033869), pnp4a (103041505), pnp5a (103044190), pnp5b (111194529); purine-nucleoside/S-methyl-5'-thioadenosine phosphorylase / adenosine deaminase: lacc1.
6) Hypoxanthine => Xanthine. Hypoxanthine + NAD+ + H2O <=> Xanthine + NADH + H+ (R01768, EC 1.17.1.4). Catalysed by xanthine dehydrogenase/oxidase: xdh (103031284). Alternatively: Hypoxanthine + Oxygen + H2O <=> Xanthine + Hydrogen peroxide (R01769, EC 1.17.3.2). Catalysed by xanthine dehydrogenase/oxidase: xdh.
7) Xanthine => Urate. Xanthine + NAD+ + H2O <=> Urate + NADH + H+ (R02103, EC 1.17.1.4). Catalysed by xanthine dehydrogenase/oxidase: xdh. Alternatively: Xanthine + H2O + Oxygen <=> Urate + Hydrogen peroxide (R02107, EC 1.17.3.2). Catalysed by xanthine dehydrogenase/oxidase: xdh.

## Pyrimidine deoxyribonucleotide biosynthesis, UDP => dTTP (module M00938, complete in this genome)
1) UDP <=> dUDP. Reaction R02018 (rrm1, 103024314, rrm2b), as in step 7 of module M00053.
2) dUDP <=> dUTP. Reaction R02331 (nme4, nme6, 103034272, 103034806, nme7, nme2a, nme3, ak9), as in step 8 of module M00053.
3) dUTP => dUMP. dUTP + H2O <=> dUMP + Diphosphate (R02100, EC 3.6.1.23). Catalysed by dUTP diphosphatase: dut (103021487).
4) dUMP => dTMP. dUMP + 5,10-Methylenetetrahydrofolate <=> Dihydrofolate + dTMP (R02101, EC 2.1.1.45). Catalysed by thymidylate synthase: tyms (103026820).
5) dTMP => dTDP. ATP + dTMP <=> ADP + dTDP (R02094, EC 2.7.4.9). Catalysed by dTMP kinase: dtymk (103022277).
6) dTDP <=> dTTP. ATP + dTDP <=> ADP + dTTP (R02093, EC 2.7.4.6). Catalysed by nucleoside-diphosphate kinase: nme4, nme6, 103034272, 103034806, nme7, nme2a, nme3; adenylate/nucleoside-diphosphate kinase: ak9.

## Adenine ribonucleotide biosynthesis, IMP => ADP,ATP (module M00049, complete in this genome)
1) IMP => N6-(1,2-Dicarboxyethyl)-AMP. GTP + IMP + L-Aspartate <=> GDP + Orthophosphate + N6-(1,2-Dicarboxyethyl)-AMP (R01135, EC 6.3.4.4). Catalysed by adenylosuccinate synthase: adss2 (103022801), adss2l (103028434), adss1 (107197724).
2) N6-(1,2-Dicarboxyethyl)-AMP => AMP. N6-(1,2-Dicarboxyethyl)-AMP <=> Fumarate + AMP (R01083, EC 4.3.2.2). Catalysed by adenylosuccinate lyase: adsl (103028733).
3) AMP <=> ADP. ATP + AMP <=> 2 ADP (R00127, EC 2.7.4.3). Catalysed by adenylate kinase: ak2 (103022510), ak5l (103023903), ak8 (103026624), ak7a (103028909), ak5 (103029093), ak1 (103035193), ak4 (103040221), ak7b (103041221); adenylate kinase: ak6 (103032196); adenylate/nucleoside-diphosphate kinase: ak9. Alternatively: Nucleoside triphosphate + AMP <=> NDP + ADP (R00333, EC 2.7.4.10). Catalysed by nucleoside-triphosphate--adenylate kinase: ak3 (103033473).
4) ADP <=> ATP. ATP + NDP <=> ADP + Nucleoside triphosphate (R00331, EC 2.7.4.6). Catalysed by nucleoside-diphosphate kinase: nme4, nme6, 103034272, 103034806, nme7, nme2a, nme3; adenylate/nucleoside-diphosphate kinase: ak9.

## Guanine ribonucleotide biosynthesis, IMP => GDP,GTP (module M00050, complete in this genome)
1) IMP => Xanthosine 5'-phosphate. IMP + NAD+ + H2O <=> Xanthosine 5'-phosphate + NADH + H+ (R01130, EC 1.1.1.205). Catalysed by IMP dehydrogenase: impdh1a (103030146), impdh2 (103033376), impdh1b (103043802).
2) Xanthosine 5'-phosphate => GMP. ATP + Xanthosine 5'-phosphate + Ammonia <=> AMP + Diphosphate + GMP (R01230, EC 6.3.5.2). Catalysed by GMP synthase (glutamine-hydrolysing): gmps (103046794). Alternatively: ATP + Xanthosine 5'-phosphate + L-Glutamine + H2O <=> AMP + Diphosphate + GMP + L-Glutamate (R01231, EC 6.3.5.2). Catalysed by GMP synthase (glutamine-hydrolysing): gmps.
3) GMP <=> GDP. ATP + GMP <=> ADP + GDP (R00332, EC 2.7.4.8). Catalysed by guanylate kinase: guk1b (103024702), guk1a (103046904).
4) GDP <=> GTP. ATP + GDP <=> ADP + GTP (R00330, EC 2.7.4.6). Catalysed by nucleoside-diphosphate kinase: nme4, nme6, 103034272, 103034806, nme7, nme2a, nme3; adenylate/nucleoside-diphosphate kinase: ak9.

## Pyrimidine ribonucleotide biosynthesis, UMP => UDP/UTP,CDP/CTP (module M00052, complete in this genome)
1) UMP <=> UDP. ATP + UMP <=> ADP + UDP (R00158, EC 2.7.4.14). Catalysed by UMP-CMP kinase: cmpk1 (103043729); UMP-CMP kinase 2, mitochondrial: cmpk2 (103046469).
2) UDP <=> UTP. ATP + UDP <=> ADP + UTP (R00156, EC 2.7.4.6). Catalysed by nucleoside-diphosphate kinase: nme4, nme6, 103034272, 103034806, nme7, nme2a, nme3; adenylate/nucleoside-diphosphate kinase: ak9.
3) UTP => CTP. ATP + UTP + Ammonia <=> ADP + Orthophosphate + CTP (R00571, EC 6.3.4.2). Catalysed by CTP synthase: ctps1a (103029258), ctps1b (103038977). Alternatively: ATP + UTP + L-Glutamine + H2O <=> ADP + Orthophosphate + CTP + L-Glutamate (R00573, EC 6.3.4.2). Catalysed by CTP synthase: ctps1a, ctps1b.
4) CTP <=> CDP. ATP + CDP <=> ADP + CTP (R00570, EC 2.7.4.6). Catalysed by nucleoside-diphosphate kinase: nme4, nme6, 103034272, 103034806, nme7, nme2a, nme3; adenylate/nucleoside-diphosphate kinase: ak9.

## Guanine ribonucleotide degradation, GMP => Urate (module M00959, complete in this genome)
1) GMP => Guanosine. GMP + H2O <=> Guanosine + Orthophosphate (R01227, EC 3.1.3.5). Catalysed by 5'-nucleotidase: nt5c2b, nt5c1aa, nt5c1bb, 103031328, nt5c1ab, nt5c2a, 103039697, nt5c2l1; 5'-nucleotidase: nt5e.
2) Guanosine <=> Guanine. Guanosine + Orthophosphate <=> Guanine + alpha-D-Ribose 1-phosphate (R02147, EC 2.4.2.1). Catalysed by purine-nucleoside phosphorylase: pnp4b, pnp6, pnp4a, pnp5a, pnp5b; purine-nucleoside/S-methyl-5'-thioadenosine phosphorylase / adenosine deaminase: lacc1.
3) Guanine => Xanthine. Guanine + H2O <=> Xanthine + Ammonia (R01676, EC 3.5.4.3). Catalysed by guanine deaminase: gda (103023134).
4) Xanthine => Urate. Reaction R02103 (xdh), as in step 7 of module M00958. Alternatively: Reaction R02107 (xdh), as in step 7 of module M00958.

## Further reactions
  ADP => AMP. ADP + H2O <=> AMP + Orthophosphate (R00122, EC 3.6.1.5). Catalysed by apyrase: entpd1 (103029336), entpd3 (103030351), entpd8 (103047612).
  Adenine <=> AMP. AMP + Diphosphate <=> Adenine + 5-Phospho-alpha-D-ribose 1-diphosphate (R00190, EC 2.4.2.7). Catalysed by adenine phosphoribosyltransferase: aprt (103034801).
  Hypoxanthine => IMP. IMP + Diphosphate <=> Hypoxanthine + 5-Phospho-alpha-D-ribose 1-diphosphate (R01132, EC 2.4.2.8). Catalysed by hypoxanthine phosphoribosyltransferase: hprt1 (103027143), hprt1l (103030013).
  GDP => GMP. GDP + H2O <=> GMP + Orthophosphate (R00328, EC 3.6.1.5, 3.6.1.6). Catalysed by apyrase: entpd1, entpd3, entpd8; ectonucleoside triphosphate diphosphohydrolase 5/6: entpd6 (103031064), entpd5b (103043327), entpd5a (125781079); soluble calcium-activated nucleotidase 1: cant1b (103034776), cant1a (103035312); ectonucleoside triphosphate diphosphohydrolase 4: entpd4 (103035579).
  GMP => IMP. IMP + Ammonia + NADP+ <=> GMP + NADPH + H+ (R01134, EC 1.7.1.7). Catalysed by GMP reductase: gmpr (103024228), gmpr2 (103040984).
  Deoxyguanosine => dGMP. ATP + Deoxyguanosine <=> ADP + dGMP (R01967, EC 2.7.1.113). Catalysed by deoxycitidine/deoxyadenosine/deoxyguanosine kinase: zgc:110540 (103029689), dck (103043253); deoxyguanosine kinase: dguok (103027578).
  dGMP => Deoxyguanosine. dGMP + H2O <=> Deoxyguanosine + Orthophosphate (R01968, EC 3.1.3.5, 3.1.3.89). Catalysed by 5'-nucleotidase: nt5c2b, nt5c1aa, nt5c1bb, 103031328, nt5c1ab, nt5c2a, 103039697, nt5c2l1; 5'-deoxynucleotidase: hddc2 (103023626); 5'-nucleotidase: nt5e.
  Deoxyguanosine <=> Guanine. Deoxyguanosine + Orthophosphate <=> Guanine + 2-Deoxy-D-ribose 1-phosphate (R01969, EC 2.4.2.1). Catalysed by purine-nucleoside phosphorylase: pnp4b, pnp6, pnp4a, pnp5a, pnp5b.
  Guanine => GMP. GMP + Diphosphate <=> Guanine + 5-Phospho-alpha-D-ribose 1-diphosphate (R01229, EC 2.4.2.8). Catalysed by hypoxanthine phosphoribosyltransferase: hprt1, hprt1l.
  dGMP <=> dGDP. ATP + dGMP <=> ADP + dGDP (R02090, EC 2.7.4.8). Catalysed by guanylate kinase: guk1b, guk1a.
  CDP => CMP. CDP + H2O <=> CMP + Orthophosphate (R00514, EC 3.6.1.5). Catalysed by apyrase: entpd1, entpd3, entpd8.
  UMP => Uridine. UMP + H2O <=> Uridine + Orthophosphate (R00963, EC 3.1.3.5). Catalysed by 5'-nucleotidase: nt5c2b, nt5c1aa, nt5c1bb, 103031328, nt5c1ab, nt5c2a, 103039697, nt5c2l1; 5'-nucleotidase: nt5e.
  Uridine => UMP. ATP + Uridine <=> ADP + UMP (R00964, EC 2.7.1.48). Catalysed by uridine kinase: uck2b (103022773), uck1 (103029862), uckl1b (103031718), si:ch211-243j20.2 (103033159), uckl1a (103034925), uck2a (125806055).
  Uridine => UMP. GTP + Uridine <=> GDP + UMP (R00968, EC 2.7.1.48). Catalysed by uridine kinase: uck2b, uck1, uckl1b, si:ch211-243j20.2, uckl1a, uck2a.
  Uridine <=> Uracil. Uridine + Orthophosphate <=> Uracil + alpha-D-Ribose 1-phosphate (R01876, EC 2.4.2.3). Catalysed by uridine phosphorylase: upp2 (103025624), upp1 (103041301).
  CMP => Cytidine. CMP + H2O <=> Cytidine + Orthophosphate (R00511, EC 3.1.3.5, 3.1.3.91). Catalysed by 5'-nucleotidase: nt5c2b, nt5c1aa, nt5c1bb, 103031328, nt5c1ab, nt5c2a, 103039697, nt5c2l1; 5'-nucleotidase: nt5e; 7-methylguanosine nucleotidase: nt5c3a (103031786), 103032727.
  Cytidine => CMP. ATP + Cytidine <=> ADP + CMP (R00513, EC 2.7.1.48). Catalysed by uridine kinase: uck2b, uck1, uckl1b, si:ch211-243j20.2, uckl1a, uck2a.
  CMP <=> CDP. ATP + CMP <=> ADP + CDP (R00512, EC 2.7.4.14). Catalysed by UMP-CMP kinase: cmpk1; UMP-CMP kinase 2, mitochondrial: cmpk2.
  Cytidine => CMP. GTP + Cytidine <=> GDP + CMP (R00517, EC 2.7.1.48). Catalysed by uridine kinase: uck2b, uck1, uckl1b, si:ch211-243j20.2, uckl1a, uck2a.
  Cytidine => Uridine. Cytidine + H2O <=> Uridine + Ammonia (R01878, EC 3.5.4.5). Catalysed by cytidine deaminase: cdab (103024955), zgc:103586 (103046050), cdaa (111194067).
  dCTP => dCMP. dCTP + H2O <=> dCMP + Diphosphate (R01668, EC 3.6.1.12). Catalysed by dCTP diphosphatase: dctpp1 (103022470).
  dCMP => dUMP. dCMP + H2O <=> dUMP + Ammonia (R01663, EC 3.5.4.12). Catalysed by dCMP deaminase: dctd (111191300).
  dUMP => dUDP. ATP + dUMP <=> ADP + dUDP (R02098, EC 2.7.4.9). Catalysed by dTMP kinase: dtymk.
  dUMP => Deoxyuridine. dUMP + H2O <=> Deoxyuridine + Orthophosphate (R02102, EC 3.1.3.5, 3.1.3.89). Catalysed by 5'-nucleotidase: nt5c2b, nt5c1aa, nt5c1bb, 103031328, nt5c1ab, nt5c2a, 103039697, nt5c2l1; 5'-deoxynucleotidase: hddc2; 5'-nucleotidase: nt5e.
  Deoxyuridine => dUMP. ATP + Deoxyuridine <=> ADP + dUMP (R02099, EC 2.7.1.21). Catalysed by thymidine kinase: tk1 (103033927), tk2 (103043143).
  dCMP => Deoxycytidine. dCMP + H2O <=> Deoxycytidine + Orthophosphate (R01664, EC 3.1.3.5, 3.1.3.89). Catalysed by 5'-nucleotidase: nt5c2b, nt5c1aa, nt5c1bb, 103031328, nt5c1ab, nt5c2a, 103039697, nt5c2l1; 5'-deoxynucleotidase: hddc2; 5'-nucleotidase: nt5e.
  Deoxycytidine => dCMP. ATP + Deoxycytidine <=> ADP + dCMP (R01666, EC 2.7.1.74). Catalysed by deoxycitidine/deoxyadenosine/deoxyguanosine kinase: zgc:110540, dck.
  dCMP <=> dCDP. ATP + dCMP <=> ADP + dCDP (R01665, EC 2.7.4.14). Catalysed by UMP-CMP kinase: cmpk1; UMP-CMP kinase 2, mitochondrial: cmpk2.
  Deoxycytidine => Deoxyuridine. Deoxycytidine + H2O <=> Deoxyuridine + Ammonia (R02485, EC 3.5.4.5). Catalysed by cytidine deaminase: cdab, zgc:103586, cdaa.
  dTMP => Thymidine. dTMP + H2O <=> Thymidine + Orthophosphate (R01569, EC 3.1.3.5, 3.1.3.89). Catalysed by 5'-nucleotidase: nt5c2b, nt5c1aa, nt5c1bb, 103031328, nt5c1ab, nt5c2a, 103039697, nt5c2l1; 5'-deoxynucleotidase: hddc2; 5'-nucleotidase: nt5e.
  Thymidine => dTMP. ATP + Thymidine <=> ADP + dTMP (R01567, EC 2.7.1.21). Catalysed by thymidine kinase: tk1, tk2.
  Thymidine <=> Thymine. Thymidine + Orthophosphate <=> Thymine + 2-Deoxy-D-ribose 1-phosphate (R01570, EC 2.4.2.4). Catalysed by thymidine phosphorylase: 103037194.
  dTDP => dTMP. dTDP + H2O <=> dTMP + Orthophosphate (R02092, EC 3.6.1.5). Catalysed by apyrase: entpd1, entpd3, entpd8.
  dTTP => dTDP. dTTP + H2O <=> dTDP + Orthophosphate (R02095, EC 3.6.1.5). Catalysed by apyrase: entpd1, entpd3, entpd8.
  dTTP => dTMP. dTTP + H2O <=> dTMP + Diphosphate (R11323, EC 3.6.1.9, 3.6.1.-). Catalysed by ectonucleotide pyrophosphatase/phosphodiesterase family member 1/3: enpp1 (103036205); putative bifunctional nucleoside triphosphate pyrophosphatase / methyltransferase: asmtl (103043619).
  Adenosine <=> AMP. ATP + Adenosine <=> ADP + AMP (R00185, EC 2.7.1.20). Catalysed by adenosine kinase: adkb (103035400), adka (103039309).
  Adenosine <=> Adenine. Adenosine + Orthophosphate <=> Adenine + alpha-D-Ribose 1-phosphate (R01561, EC 2.4.2.1). Catalysed by purine-nucleoside phosphorylase: pnp4b, pnp6, pnp4a, pnp5a, pnp5b; purine-nucleoside/S-methyl-5'-thioadenosine phosphorylase / adenosine deaminase: lacc1.
  Xanthine => Xanthosine 5'-phosphate. Xanthosine 5'-phosphate + Diphosphate <=> Xanthine + 5-Phospho-alpha-D-ribose 1-diphosphate (R02142, EC 2.4.2.8). Catalysed by hypoxanthine phosphoribosyltransferase: hprt1, hprt1l.
  Xanthosine 5'-phosphate => Xanthosine. Xanthosine 5'-phosphate + H2O <=> Xanthosine + Orthophosphate (R02719, EC 3.1.3.5). Catalysed by 5'-nucleotidase: nt5c2b, nt5c1aa, nt5c1bb, 103031328, nt5c1ab, nt5c2a, 103039697, nt5c2l1; 5'-nucleotidase: nt5e.
  Xanthosine <=> Xanthine. Xanthosine + Orthophosphate <=> Xanthine + alpha-D-Ribose 1-phosphate (R02297, EC 2.4.2.1). Catalysed by purine-nucleoside phosphorylase: pnp4b, pnp6, pnp4a, pnp5a, pnp5b.
  ATP => ADP. ATP + H2O <=> ADP + Orthophosphate (R00086, EC 3.6.1.15, 3.6.1.5, 3.6.1.-). Catalysed by adenosinetriphosphatase: 103024136; apyrase: entpd1, entpd3, entpd8; nucleoside-triphosphatase: ntpcr (103029342).
  ATP => AMP. ATP + H2O <=> AMP + Diphosphate (R00087, EC 3.6.1.9). Catalysed by ectonucleotide pyrophosphatase/phosphodiesterase family member 1/3: enpp1.
  GTP => GDP. GTP + H2O <=> GDP + Orthophosphate (R00335, EC 3.6.1.5). Catalysed by apyrase: entpd1, entpd3, entpd8.
  GTP => GMP. GTP + H2O <=> GMP + Diphosphate (R00426, EC 3.6.1.9). Catalysed by ectonucleotide pyrophosphatase/phosphodiesterase family member 1/3: enpp1.
  UTP => UDP. UTP + H2O <=> UDP + Orthophosphate (R00159, EC 3.6.1.5). Catalysed by apyrase: entpd1, entpd3, entpd8.
  UTP => UMP. UTP + H2O <=> UMP + Diphosphate (R00662, EC 3.6.1.9, 3.6.1.-). Catalysed by ectonucleotide pyrophosphatase/phosphodiesterase family member 1/3: enpp1; putative bifunctional nucleoside triphosphate pyrophosphatase / methyltransferase: asmtl.
  CTP => CMP. CTP + H2O <=> CMP + Diphosphate (R00515, EC 3.6.1.9, 3.6.1.-). Catalysed by ectonucleotide pyrophosphatase/phosphodiesterase family member 1/3: enpp1; putative bifunctional nucleoside triphosphate pyrophosphatase / methyltransferase: asmtl.
  CTP => CDP. CTP + H2O <=> CDP + Orthophosphate (R00569, EC 3.6.1.5). Catalysed by apyrase: entpd1, entpd3, entpd8.
  XTP => Xanthosine 5'-phosphate. XTP + H2O <=> Xanthosine 5'-phosphate + Diphosphate (R02720, EC 3.6.1.66). Catalysed by XTP/dITP diphosphohydrolase: itpa (103032321).
  dIDP <=> dITP. ATP + dIDP <=> ADP + dITP (R03530, EC 2.7.4.6). Catalysed by nucleoside-diphosphate kinase: nme4, nme6, 103034272, 103034806, nme7, nme2a, nme3; adenylate/nucleoside-diphosphate kinase: ak9.
  dITP => 2'-Deoxyinosine 5'-phosphate. dITP + H2O <=> 2'-Deoxyinosine 5'-phosphate + Diphosphate (R03531, EC 3.6.1.66). Catalysed by XTP/dITP diphosphohydrolase: itpa.
  2'-Deoxyinosine 5'-phosphate => Deoxyinosine. 2'-Deoxyinosine 5'-phosphate + H2O <=> Deoxyinosine + Orthophosphate (R12958, EC 3.1.3.5, 3.1.3.89). Catalysed by 5'-nucleotidase: nt5c2b, nt5c1aa, nt5c1bb, 103031328, nt5c1ab, nt5c2a, 103039697, nt5c2l1; 5'-deoxynucleotidase: hddc2; 5'-nucleotidase: nt5e.
  Deoxyinosine <=> Hypoxanthine. Deoxyinosine + Orthophosphate <=> Hypoxanthine + 2-Deoxy-D-ribose 1-phosphate (R02748, EC 2.4.2.1). Catalysed by purine-nucleoside phosphorylase: pnp4b, pnp6, pnp4a, pnp5a, pnp5b.
  dIDP => 2'-Deoxyinosine 5'-phosphate. dIDP + H2O <=> 2'-Deoxyinosine 5'-phosphate + Orthophosphate (R10235, EC 3.6.1.64). Catalysed by U8 snoRNA-decapping enzyme: zgc:103759 (103041050).
  ITP => IDP. ITP + H2O <=> IDP + Orthophosphate (R00719, EC 3.6.1.5). Catalysed by apyrase: entpd1, entpd3, entpd8.
  IDP <=> ITP. ATP + IDP <=> ADP + ITP (R00722, EC 2.7.4.6). Catalysed by nucleoside-diphosphate kinase: nme4, nme6, 103034272, 103034806, nme7, nme2a, nme3; adenylate/nucleoside-diphosphate kinase: ak9.
  IDP => IMP. IDP + H2O <=> IMP + Orthophosphate (R00961, EC 3.6.1.5, 3.6.1.6, 3.6.1.64). Catalysed by apyrase: entpd1, entpd3, entpd8; ectonucleoside triphosphate diphosphohydrolase 5/6: entpd6, entpd5b, entpd5a; soluble calcium-activated nucleotidase 1: cant1b, cant1a; ectonucleoside triphosphate diphosphohydrolase 4: entpd4; U8 snoRNA-decapping enzyme: zgc:103759.
  dAMP <=> dADP. ATP + dAMP <=> ADP + dADP (R01547, EC 2.7.4.3). Catalysed by adenylate kinase: ak2, ak5l, ak8, ak7a, ak5, ak1, ak4, ak7b; adenylate kinase: ak6; adenylate/nucleoside-diphosphate kinase: ak9.
  dAMP => Deoxyadenosine. dAMP + H2O <=> Deoxyadenosine + Orthophosphate (R02088, EC 3.1.3.5, 3.1.3.89). Catalysed by 5'-nucleotidase: nt5c2b, nt5c1aa, nt5c1bb, 103031328, nt5c1ab, nt5c2a, 103039697, nt5c2l1; 5'-deoxynucleotidase: hddc2; 5'-nucleotidase: nt5e.
  Deoxyadenosine => dAMP. ATP + Deoxyadenosine <=> ADP + dAMP (R02089, EC 2.7.1.76). Catalysed by deoxycitidine/deoxyadenosine/deoxyguanosine kinase: zgc:110540, dck.
  Deoxyadenosine => Deoxyinosine. Deoxyadenosine + H2O <=> Deoxyinosine + Ammonia (R02556, EC 3.5.4.4). Catalysed by adenosine deaminase: ada; adenosine deaminase CECR1: ada2b, ada2a.
  Deoxyadenosine <=> Adenine. Deoxyadenosine + Orthophosphate <=> Adenine + 2-Deoxy-D-ribose 1-phosphate (R02557, EC 2.4.2.1). Catalysed by purine-nucleoside phosphorylase: pnp4b, pnp6, pnp4a, pnp5a, pnp5b.

## Modules complete in this genome
  Adenine ribonucleotide biosynthesis, IMP => ADP,ATP (M00049)
  Guanine ribonucleotide biosynthesis, IMP => GDP,GTP (M00050)
  Pyrimidine ribonucleotide biosynthesis, UMP => UDP/UTP,CDP/CTP (M00052)
  Deoxyribonucleotide biosynthesis, ADP/GDP/CDP/UDP => dATP/dGTP/dCTP/dUTP (M00053)
  Pyrimidine deoxyribonucleotide biosynthesis, UDP => dTTP (M00938)
  Guanine ribonucleotide degradation, GMP => Urate (M00959)
  Adenine ribonucleotide degradation, AMP => Urate (M00958)
